BiGGr 562_30350: Nitrogen Metabolism
Organism: Escherichia coli (genome 562.30350)
17 reactions and 18 genes.
The model file names no subsystems; reactions are grouped by the subsystem or pathway that their identifiers have in BiGG, VMH, KEGG or MetaCyc, so a group may be only a fragment of its pathway.

1. allantoinase (ALLTN), EC 3.5.2.5
   1-(5-hydroxy-2-oxo-2,3-dihydroimidazol-4-yl)urea + H2O → allantoate + hydron  (cytosol)
   Genes: FIEJCOKB_03470

2. Allantoate amidinohydrolase (ALLTAMH2)
   allantoate + H2O + 2 hydron → CO2 + ammonium + (S)-2-ureidoglycine zwitterion  (cytosol)
   Genes: FIEJCOKB_03466

3. ureidoglycine aminohydrolase (UGCIAMH)
   H2O + (S)-2-ureidoglycine zwitterion → ammonium + (-)-ureidoglycolate  (cytosol)
   Genes: FIEJCOKB_03467

4. Ureidoglycolate hydrolase (UGLYCH), EC 3.5.1.116, 3.5.3.19
   H2O + 2 hydron + (-)-ureidoglycolate → CO2 + glyoxylate + 2 ammonium  (cytosol)
   Genes: FIEJCOKB_03476

5. Carbamate kinase (CBMKr), EC 2.7.2.2
   ATP(4-) + CO2 + ammonium ⇌ ADP(3-) + carbamoyl phosphate(2-) + 2 hydron  (cytosol)
   Genes: FIEJCOKB_03461

6. NADH:flavorubredoxin oxidoreductase (NHFRBO), EC 1.7.1.14
   hydron + NADH(2-) + 2 nitric oxide → H2O + dinitrogen oxide + NAD(1-)  (cytosol)
   Genes: FIEJCOKB_01136 and FIEJCOKB_01137

7. Cyanate aminohydrolase (CYNTAH), EC 4.2.1.104
   cyanate + hydrogencarbonate + 3 hydron → 2 CO2 + ammonium  (cytosol)
   Genes: GAP

8. Nitrate reductase (Ubiquinol-8) (__Ecoli_panGEMs__NO3R1bpp)
   nitrate [periplasm] + ubiquinol-8 [cytosol] → H2O [periplasm] + nitrite [periplasm] + ubiquinone-8 [cytosol]
   Genes: FIEJCOKB_01588 and FIEJCOKB_01591 and FIEJCOKB_01589 and (FIEJCOKB_01587 and FIEJCOKB_01590)

9. Nitrite Reductase (Menaquinole-8, periplasm) (__Ecoli_panGEMs__NTRIR4pp)
   2 hydron [periplasm] + 3 menaquinol-8 [cytosol] + nitrite [periplasm] → 2 H2O [periplasm] + 3 menaquinone-8 [cytosol] + ammonium [periplasm]
   Genes: FIEJCOKB_04398 and FIEJCOKB_04397 and FIEJCOKB_04396 and FIEJCOKB_04395

10. Nitrite Reductase (Ubiquinole-8, periplasm) (__Ecoli_panGEMs__NTRIR3pp)
   2 hydron [periplasm] + nitrite [periplasm] + 3 ubiquinol-8 [cytosol] → 2 H2O [periplasm] + ammonium [periplasm] + 3 ubiquinone-8 [cytosol]
   Genes: FIEJCOKB_04398 and FIEJCOKB_04397 and FIEJCOKB_04396 and FIEJCOKB_04395

11. Nitrate reductase (Menaquinol-8) (periplasm) (__Ecoli_panGEMs__NO3R2bpp)
   menaquinol-8 [cytosol] + nitrate [periplasm] → H2O [periplasm] + menaquinone-8 [cytosol] + nitrite [periplasm]
   Genes: (FIEJCOKB_01587 and FIEJCOKB_01590) and FIEJCOKB_01591

12. nitric oxide dioxygenase (NODOy), EC 1.14.12.17
   NADPH(4-) + 2 nitric oxide + 2 dioxygen → hydron + NADP(3-) + 2 nitrate  (cytosol)
   Genes: FIEJCOKB_01275

13. nitric oxide dioxygenase (NODOx), EC 1.14.12.17
   NADH(2-) + 2 nitric oxide + 2 dioxygen → hydron + NAD(1-) + 2 nitrate  (cytosol)
   Genes: FIEJCOKB_01275

14. oxamate transcarbamoylase (OXAMTC), EC 2.1.3.5
   oxalurate + phosphate → carbamoyl phosphate(2-) + oxamate  (cytosol)

15. 4-(2-Aminoethyl)-1,2-benzenediol:oxygen oxidoreductase(deaminating)(flavin-containing) (42A12BOOXpp), EC 1.4.3.21, 1.4.3.4, 1.4.9.2
   dopaminium(1+) + H2O + dioxygen → 3,4-dihydroxyphenylacetaldehyde + hydrogen peroxide + ammonium  (periplasm)
   Genes: GAP

16. Tyramine:oxygen oxidoreductase(deaminating)(flavin-containing) (periplasm) (TYROXDApp), EC 1.4.3.21, 1.4.3.22, 1.4.3.4
   H2O + dioxygen + tyraminium → (4-hydroxyphenyl)acetaldehyde + hydrogen peroxide + ammonium  (periplasm)
   Genes: GAP

17. Phenethylamine oxidase (PEAMNOpp), EC 1.4.3.21, 1.4.3.22, 1.4.3.4
   H2O + dioxygen + 2-phenylethanaminium → hydrogen peroxide + ammonium + phenylacetaldehyde  (periplasm)
   Genes: GAP